Ubiquinone and other terpenoid-quinone biosynthesis in an organism or community that the file does not name
Subsystem of bin32.fa_assembly.RAST.mdl (vicru93/Community-scale-metabolic-modelling-in-AD), a genome-scale metabolic model of an organism or community that the file does not name. It holds 10 reactions and 13 genes.
The model file names no subsystems; reactions are grouped by the subsystem or pathway that their identifiers have in BiGG, VMH, KEGG or MetaCyc, so a group may be only a fragment of its pathway.

1. L-Tyrosine:2-oxoglutarate aminotransferase (rxn00527_c0), EC 2.6.1.1, 2.6.1.5, 2.6.1.57, 2.6.1.9
   2-Oxoglutarate + L-Tyrosine ⇌ L-Glutamate + p-hydroxyphenylpyruvate  (cytosol)
   Genes: (bin32.fa_assembly.RAST.CDS.1043_mRNA and bin32.fa_assembly.RAST.CDS.1043 and bin32.fa_assembly.RAST.CDS.1563 and bin32.fa_assembly.RAST.CDS.2660 and bin32.fa_assembly.RAST.CDS.2660_mRNA and bin32.fa_assembly.RAST.CDS.1073 and bin32.fa_assembly.RAST.CDS.2310) or bin32.fa_assembly.RAST.CDS.2310

2. all-trans-octaprenyl-diphosphate:4-hydroxybenzoate 3-octaprenyltransferase (rxn03893_c0), EC 2.5.1.-, 2.5.1.39
   4-Hydroxybenzoate + Farnesylfarnesylgeraniol → 3-Octaprenyl-4-hydroxybenzoate + PPi + H+  (cytosol)

3. 3-octaprenyl-4-hydroxybenzoate carboxy-lyase (rxn03393_c0), EC 4.1.1.-
   H+ + 3-Octaprenyl-4-hydroxybenzoate → CO2 + 2-Octaprenylphenol  (cytosol)

4. Chorismate hydroxymutase (rxn01258_c0), EC 5.4.4.2, 5.4.99.6
   Chorismate → Isochorismate  (cytosol)

5. 2-succinyl-5-enolpyruvyl-6-hydroxy-3-cyclohexene-1-carboxylate synthase (rxn11702_c0), EC 2.2.1.9
   2-Oxoglutarate + H+ + Isochorismate → CO2 + 2-Succinyl-5-enolpyruvyl-6-hydroxy-3-cyclohexene-1-carboxylate  (cytosol)
   Genes: bin32.fa_assembly.RAST.CDS.178_mRNA and bin32.fa_assembly.RAST.CDS.178

6. 2-succinyl-6-hydroxy-2,4-cyclohexadiene-1-carboxylate synthase (rxn11703_c0), EC 4.2.99.20
   2-Succinyl-5-enolpyruvyl-6-hydroxy-3-cyclohexene-1-carboxylate → Pyruvate + SHCHC  (cytosol)

7. (1R,6R)-6-hydroxy-2-succinylcyclohexa-2,4-diene-1-carboxylate hydrolyase (2-succinylbenzoate-forming) (rxn02832_c0), EC 4.2.1.113
   SHCHC → H2O + Succinylbenzoate  (cytosol)
   Genes: bin32.fa_assembly.RAST.CDS.177 and bin32.fa_assembly.RAST.CDS.177_mRNA

8. O-Succinylbenzoate:CoA ligase (AMP-forming) (rxn02831_c0), EC 6.2.1.26
   ATP + CoA + Succinylbenzoate → PPi + AMP + H+ + Succinylbenzoyl-CoA  (cytosol)
   Genes: bin32.fa_assembly.RAST.CDS.2586 and bin32.fa_assembly.RAST.CDS.2586_mRNA

9. O-Succinylbenzoyl-CoA 1,4-dihydroxy-2-naphthoate-lyase (rxn02898_c0), EC 4.1.3.36
   Succinylbenzoyl-CoA → CoA + 1-4-Dihydroxy-2-naphthoate  (cytosol)

10. S-adenosyl-L-methionine:3-(all-trans-octaprenyl)benzene-1,2-diol 2-O-methyltransferase (rxn03395_c0), EC 2.1.1.222
   S-Adenosyl-L-methionine + 2-Octaprenyl-6-hydroxyphenol → S-Adenosyl-homocysteine + H+ + 2-Octaprenyl-6-methoxyphenol  (cytosol)

Genes: bin32.fa_assembly.RAST.CDS.1043_mRNA, bin32.fa_assembly.RAST.CDS.1043, bin32.fa_assembly.RAST.CDS.1563, bin32.fa_assembly.RAST.CDS.2660, bin32.fa_assembly.RAST.CDS.2660_mRNA, bin32.fa_assembly.RAST.CDS.1073, bin32.fa_assembly.RAST.CDS.2310, bin32.fa_assembly.RAST.CDS.178_mRNA, bin32.fa_assembly.RAST.CDS.178, bin32.fa_assembly.RAST.CDS.2586, bin32.fa_assembly.RAST.CDS.2586_mRNA, bin32.fa_assembly.RAST.CDS.177, bin32.fa_assembly.RAST.CDS.177_mRNA